One subsystem of 2026092.4 (emmamglass/bacterialvaginosis_interactions), a genome-scale metabolic model of Bifidobacteriaceae bacterium GH005: 3 reactions and 4 genes.
The model file names no subsystems; reactions are grouped by the subsystem or pathway that their identifiers have in BiGG, VMH, KEGG or MetaCyc, so a group may be only a fragment of its pathway.
The model names genes by KEGG entries, such as apv:Apar_0129. These are probably homologs, not this organism's own genes.

- D-fructose-6-phosphate + Glyceraldehyde3-phosphate ⇌ D-Xylulose5-phosphate + D-Erythrose4-phosphate in the cytosol. Transketolase, Putative (EC 2.2.1.1), encoded by apv:Apar_0129 or gva:HMPREF0424_0902.
- Glycerone-phosphate + D-Erythrose4-phosphate ⇌ Sedoheptulose 1,7-bisphosphate in the cytosol. Sedoheptulose 1,7-Bisphosphate D-Glyceraldehyde-3-Phosphate-Lyase (EC 4.1.2.-, 4.1.2.13), encoded by gva:HMPREF0424_0114.
- 6-O-phosphonato-beta-D-fructofuranose + Phosphate → H2O + Acetylphosphate + D-Erythrose4-phosphate in the cytosol. D-fructose-6-phosphate D-erythrose-4-phosphate-lyase (adding phosphate, acetyl-phosphate-forming) (EC 4.1.2.22), encoded by gvg:HMPREF0421_20576.

Genes: apv:Apar_0129, gva:HMPREF0424_0902, gvg:HMPREF0421_20576, gva:HMPREF0424_0114

Subsystem: Carbon fixation in photosynthetic organisms